blankName (saracardoso/Metabolic_Models): Glycolysis / Gluconeogenesis
Organism: Homo sapiens
40 reactions and 81 genes.

1. MAR03905, EC 1.1.1.1, 1.1.1.71
   ethanol + NAD+ -> acetaldehyde + H+ + NADH  (cytosol)
   Genes: ADHFE1 or ADH6 or PTGR3 or ADH1A or ADH7 or ADH1B or ADH5 or ADH4 or ADH1C
   Evidence: PMID 10868354, 12491384, 12818203, 14674758, 15289102, 15299346, 15327949, 15682493, 15713978
   Rhea 25291, 25290; KEGG R00754; MetaNetX MNXR95725 Closed in the default model.

2. MAR04283, EC 1.2.1.5
   acetaldehyde + H2O + NADP+ -> acetate + 2 H+ + NADPH  (cytosol)
   Genes: ALDH3B1 or ALDH3A1 or ALDH3B2 or ALDH1A3
   Evidence: PMID 16411662, 2060039, 7779080, 8155713, 8605195, 9228057
   Rhea 25299, 25298; KEGG R00711; MetaNetX MNXR95750 Closed in the default model.

3. MAR04097, EC 6.2.1.1
   acetate + ATP + CoA -> acetyl-CoA + AMP + PPi  (cytosol)
   Genes: ACSS2
   Evidence: PMID 10843999, 11150295, 2884217, 4737256, 5995
   Rhea 23177, 23176; KEGG R00235; MetaNetX MNXR95413 Closed in the default model.

4. MAR04133, EC 6.2.1.1
   acetate + ATP + H+ -> acetyl adenylate + PPi  (cytosol)
   Genes: ACSS2
   Evidence: PMID 10843999, 14086739, 238571, 2901103
   KEGG R00316; MetaNetX MNXR105307 Closed in the default model.

5. MAR04108, EC 6.2.1.1
   acetyl adenylate + CoA -> acetyl-CoA + AMP + H+  (cytosol)
   Genes: ACSS2
   Evidence: PMID 10843999, 14086739, 238571, 2901103
   KEGG R00236; MetaNetX MNXR105304 Closed in the default model.

6. MAR03907, EC 1.1.1.2
   ethanol + NADP+ -> acetaldehyde + H+ + NADPH  (cytosol)
   Genes: AKR1A1
   KEGG R00746; MetaNetX MNXR95726 Closed in the default model.

7. MAR04137, EC 1.2.4.1, 2.3.1.12, 1.8.1.4, 1.2.1.51
   CoA + NAD+ + pyruvate -> acetyl-CoA + CO2 + NADH  (mitochondria)
   Genes: DLD and PDHX and (PDHA1 or PDHA2) and DLAT and PDHB
   Evidence: PMID 11079566, 2643922, 8548923, 2249846
   Rhea 28043, 28042; KEGG R00209; MetaNetX MNXR102425

8. MAR04281, EC 1.1.1.27
   H+ + NADH + pyruvate <-> L-lactate + NAD+  (peroxisome)
   Genes: LDHB or LDHA or UEVLD or LDHC or LDHAL6A or LDHAL6B
   Evidence: PMID 12042361, 17045662, 7449128, 9927705
   KEGG R00703; MetaNetX MNXR101040

9. MAR08357, EC 1.2.1.3
   acetaldehyde + H2O + NAD+ -> acetate + 2 H+ + NADH  (mitochondria)
   Genes: ALDH3A2 or ALDH2 or ALDH1B1 or ALDH9A1 or ALDH7A1
   Rhea 25295, 25294; KEGG R00710; MetaNetX MNXR106570, MNXR95749 Closed in the default model.

10. MAR04099, EC 6.2.1.1
   acetate + ATP + CoA -> acetyl-CoA + AMP + PPi  (mitochondria)
   Genes: ACSS3 or ACSS1
   Evidence: PMID 10843999, 11150295, 2884217, 4737256, 5995
   Rhea 23177, 23176; KEGG R00235; MetaNetX MNXR95413 Closed in the default model.

11. MAR04360, EC 1.2.1.49
   H2O + methylglyoxal + NADP+ -> 2 H+ + NADPH + pyruvate  (cytosol)
   Genes: PTGR3
   Evidence: PMID 20958, 4383524, 4391087, 6014, 7107625, 7107626, 7144586, 7763257, 7993370
   KEGG R00205; MetaNetX MNXR95787 Closed in the default model.

12. MAR04388, EC 1.1.1.27
   H+ + NADH + pyruvate -> L-lactate + NAD+  (cytosol)
   Genes: LDHB or LDHA or UEVLD or LDHC or LDHAL6A or LDHAL6B
   Evidence: PMID 12042361, 17045662, 7449128, 9927705
   KEGG R00703; MetaNetX MNXR101040 Closed in the default model.

13. MAR04363, EC 4.2.1.11
   2-phospho-D-glycerate <-> H2O + PEP  (cytosol)
   Genes: ENO1 or ENO3 or ENO2
   Evidence: PMID 3536714, 7357031
   KEGG R00658; MetaNetX MNXR97932

14. MAR04358, EC 2.7.1.40
   ADP + H+ + PEP -> ATP + pyruvate  (cytosol)
   Genes: PKM or TMEM54 or PKLR or HCN3
   Evidence: PMID 1009117, 7154942
   Rhea 18159, 18157; KEGG R00200; MetaNetX MNXR103371 Closed in the default model.

15. MAR04365, EC 5.4.2.11
   2-phospho-D-glycerate <-> 3-phospho-D-glycerate  (cytosol)
   Genes: PGAM2 or PGAM1 or BPGM or PGAM4
   Evidence: PMID 2840859, 6322090, 9688259
   KEGG R01518; MetaNetX MNXR102547

16. MAR04368, EC 2.7.2.3
   1,3-bisphospho-D-glycerate + ADP <-> 3-phospho-D-glycerate + ATP  (cytosol)
   Genes: CRISP3 or PGK1 or MIA3 or PGK2
   Evidence: PMID 367367, 4203909
   KEGG R01512; MetaNetX MNXR102538

17. MAR04370, EC 3.6.1.7
   1,3-bisphospho-D-glycerate + H2O -> 3-phospho-D-glycerate + H+ + Pi  (cytosol)
   Genes: ACYP1 or ACYP2
   KEGG R01515; MetaNetX MNXR95410 Closed in the default model.

18. MAR04371, EC 5.4.2.1, 5.4.2.4
   1,3-bisphospho-D-glycerate -> 2,3-bisphospho-D-glycerate + H+  (cytosol)
   Genes: PGAM2 or PGAM1 or BPGM or PGAM4
   KEGG R01662; MetaNetX MNXR107112

19. MAR04372, EC 3.1.3.13
   2,3-bisphospho-D-glycerate + H2O -> 3-phospho-D-glycerate + Pi  (cytosol)
   Genes: BPGM
   KEGG R01516; MetaNetX MNXR107035 Closed in the default model.

20. MAR04373, EC 1.2.1.12
   1,3-bisphospho-D-glycerate + H+ + NADH <-> GAP + NAD+ + Pi  (cytosol)
   Genes: GAPDHS or GAPDH
   Evidence: PMID 12027953, 14993695, 3370218, 7144574
   KEGG R01061; MetaNetX MNXR100040

21. MAR04375, EC 4.1.2.13
   DHAP + GAP <-> fructose-1,6-bisphosphate  (cytosol)
   Genes: ALDOC or ALDOB or ALDOA or LOC112694756
   Evidence: PMID 10641038, 10797566, 12417303, 12676688, 1392515, 2752067
   KEGG R01068; MetaNetX MNXR99459

22. MAR04377, EC 3.1.3.11
   fructose-1,6-bisphosphate + H2O -> fructose-6-phosphate + Pi  (cytosol)
   Genes: FBP2 or FBP1
   Evidence: PMID 15295071, 214743, 3032541
   KEGG R00762; MetaNetX MNXR106670, MNXR99465 Closed in the default model.

23. MAR04379, EC 2.7.1.11
   ATP + fructose-6-phosphate -> ADP + fructose-1,6-bisphosphate + H+  (cytosol)
   Genes: PFKP or PFKL or PFKM
   Evidence: PMID 12049998, 5667967
   KEGG R00756; MetaNetX MNXR102507, MNXR106666 Closed in the default model.

24. MAR04301, EC 2.7.1.11
   fructose-6-phosphate + UTP -> fructose-1,6-bisphosphate + H+ + UDP  (cytosol)
   Genes: PFKP or PFKL or PFKM or CFAP410
   Evidence: PMID 11945275, 4276999
   KEGG R00769; MetaNetX MNXR105312, MNXR106676 Closed in the default model.

25. MAR04381, EC 5.3.1.9
   fructose-6-phosphate <-> glucose-6-phosphate  (cytosol)
   Genes: GPI
   Evidence: PMID 2272676, 2843500
   KEGG R00771; MetaNetX MNXR102535, MNXR106678

26. MAR04396, EC 5.4.2.2, 5.4.2.5, 5.4.2.6, 5.2.2.2
   glucose-1-phosphate <-> glucose-6-phosphate  (cytosol)
   Genes: PGM1 or PGM5 or PGM2
   Evidence: PMID 600270
   KEGG R08639; MetaNetX MNXR102528, MNXR102548

27. MAR07748, EC 5.3.1.9
   beta-D-glucose-6-phosphate <-> glucose-6-phosphate  (cytosol)
   Genes: GPI
   KEGG R02739; MetaNetX MNXR99911

28. MAR07749, EC 5.3.1.9
   beta-D-glucose-6-phosphate <-> fructose-6-phosphate  (cytosol)
   Genes: GPI
   KEGG R03321; MetaNetX MNXR99910

29. MAR04391, EC 5.3.1.1
   DHAP <-> GAP  (cytosol)
   Genes: TPI1
   Evidence: PMID 1168838, 15262334, 15522269, 1959537, 2339591
   KEGG R01015; MetaNetX MNXR104918

30. MAR04521, EC 3.1.3.9
   glucose-6-phosphate + H2O -> glucose + Pi  (endoplasmic reticulum)
   Genes: G6PC1 or G6PC3 or G6PC2
   Evidence: PMID 12101013, 12485600, 1662952, 6291517, 6321405, 6935637
   KEGG R00303; MetaNetX MNXR99912 Closed in the default model.

31. MAR06410, EC 1.2.4.1
   H+ + lipoamide + pyruvate -> CO2 + S-acetyldihydrolipoamide  (mitochondria)
   Genes: (PDHA1 and PDHB) or (PDHA2 and PDHB)
   Evidence: PMID 18032470, 2323578, 2748588
   KEGG R01699; MetaNetX MNXR102427, MNXR107129

32. MAR06412, EC 2.3.1.12
   CoA + S-acetyldihydrolipoamide -> acetyl-CoA + dihydrolipoamide  (mitochondria)
   Genes: (DLD and PDHA1 and DLAT and PDHB) or (DLD and DLAT and PDHA2 and PDHB)
   Evidence: PMID 12108679, 14741190
   KEGG R02569; MetaNetX MNXR102430, MNXR107584

33. MAR07745, EC 5.1.3.3
   beta-D-glucose <-> glucose  (cytosol)
   Genes: GALM
   KEGG R01602; MetaNetX MNXR107082

34. MAR04394, EC 2.7.1.1, 2.7.1.2, 2.7.1.147
   ATP + glucose -> ADP + glucose-6-phosphate + H+  (cytosol)
   Genes: GCK or HKDC1 or HK1 or ADPGK or HK2 or HK3
   Evidence: PMID 16906315, 7061426, 7150652, 8717435
   KEGG R00299; MetaNetX MNXR100612 Closed in the default model.

35. MAR07746, EC 2.7.1.1, 2.7.1.2
   ATP + beta-D-glucose -> ADP + beta-D-glucose-6-phosphate + H+  (cytosol)
   Genes: GCK or HKDC1 or HK1 or HK2 or HK3
   KEGG R01600; MetaNetX MNXR107081 Closed in the default model.

36. MAR07747, EC 2.7.1.147
   ADP + beta-D-glucose -> AMP + beta-D-glucose-6-phosphate + H+  (cytosol)
   Genes: ADPGK
   KEGG R09086; MetaNetX MNXR112530

37. MAR08360, EC 1.11.1.6
   ethanol + H2O2 -> acetaldehyde + 2 H2O  (peroxisome)
   Genes: CAT
   MetaNetX MNXR96461 Closed in the default model.

38. MAR08757
   ethanol + H+ + NADPH + O2 -> acetaldehyde + 2 H2O + NADP+  (cytosol)
   Genes: CYP2E1
   MetaNetX MNXR97980

39. Glycerol-3-Phosphate Dehydrogenase (FAD), Mitochondrial (MAR01169), EC 1.1.99.5
   FAD [mitochondria] + sn-glycerol-3-phosphate [cytosol] -> DHAP [cytosol] + FADH2 [mitochondria]
   Genes: GPD2
   Evidence: PMID 11385633, 8549872
   MetaNetX MNXR99878 Closed in the default model.

40. MAR04355, EC 4.1.2.13
   DHAP + erythrose-4-phosphate -> sedoheptulose-1,7-bisphosphate  (cytosol)
   Genes: ALDOC or ALDOB or ALDOA or LOC112694756
   Evidence: PMID 10214945, 2198022, 4052378, 4084320, 6952783
   KEGG R01829; MetaNetX MNXR105337, MNXR99461

Genes: ADHFE1, ADH6, PTGR3, ADH1A, ADH7, ADH1B, ADH5, ADH4, ADH1C, AKR1A1, ACSS2, ACSS3, ACSS1, DLD, PDHX, PDHA1, PDHA2, DLAT, PDHB, LDHB, LDHA, UEVLD, LDHC, LDHAL6A, LDHAL6B, ALDH3B1, ALDH3A1, ALDH3B2, ALDH1A3, ALDH3A2, ALDH2, ALDH1B1, ALDH9A1, ALDH7A1, PFKP, PFKL, PFKM, CFAP410, ALDOC, ALDOB, ALDOA, LOC112694756, PKM, TMEM54, PKLR, HCN3, ENO1, ENO3, ENO2, PGAM2, PGAM1, BPGM, PGAM4, CRISP3, PGK1, MIA3, PGK2, ACYP1, ACYP2, GAPDHS, GAPDH, FBP2, FBP1, GPI, TPI1, GCK, HKDC1, HK1, ADPGK, HK2, HK3, PGM1, PGM5, PGM2, G6PC1, G6PC3, G6PC2, GALM, CAT, CYP2E1, GPD2